Lactobacillus plantarum strain CLP0611 (Tjmoutinho/Lactobacillus): Starch and sucrose metabolism
Organism: Lactiplantibacillus plantarum
8 reactions and 13 genes.
The model file names no subsystems; reactions are grouped by the subsystem or pathway that their identifiers have in BiGG, VMH, KEGG or MetaCyc, so a group may be only a fragment of its pathway.

1. ATP:alpha-D-glucose-1-phosphate adenylyltransferase (rxn00695_c), EC 2.7.7.27
   ATP + Glucose-1-phosphate <-> PPi + ADPglucose  (cytosol)
   Genes: 1590_._386_._peg_._19 and 1590_._386_._peg_._20

2. alpha,alpha-Trehalose:orthophosphate beta-D-glucosyltransferase (rxn01966_c), EC 2.4.1.64
   Phosphate + TRHL <-> D-Glucose + beta-D-Glucose 1-phosphate  (cytosol)
   Genes: 1590_._386_._peg_._1406 or 1590_._386_._peg_._161

3. Maltose:phosphate 1-beta-D-glucosyltransferase (rxn01132_c), EC 2.4.1.8
   Phosphate + Maltose <-> D-Glucose + beta-D-Glucose 1-phosphate  (cytosol)
   Genes: 1590_._386_._peg_._1406 or 1590_._386_._peg_._161

4. alpha,alpha-Trehalose-6-phosphate phosphoglucohydrolase (rxn00606_c), EC 3.2.1.122, 3.2.1.93
   H2O + Trehalose 6-phosphate <-> D-Glucose + D-glucose-6-phosphate  (cytosol)
   Genes: 1590_._386_._peg_._1996 or 1590_._386_._peg_._238

5. Maltodextrin glucosidase (maltotriose) (rxn05746_c), EC 2.4.1.8, 3.2.1.20
   H2O + Amylotriose <-> D-Glucose + Maltose  (cytosol)
   Genes: 1590_._386_._peg_._154 or 1590_._386_._peg_._169 or 1590_._386_._peg_._172

6. maltose glucohydrolase (rxn00022_c), EC 3.2.1.20
   H2O + Maltose -> 2 D-Glucose  (cytosol)
   Genes: (1590_._386_._peg_._154 or 1590_._386_._peg_._169 or 1590_._386_._peg_._172) or 1590_._386_._peg_._3080

7. beta-D-Glucose 1-phosphate 1,6-phosphomutase (rxn01967_c), EC 5.4.2.6
   beta-D-Glucose 1-phosphate <-> beta-D-Glucose 6-phosphate  (cytosol)
   Genes: (1590_._386_._peg_._26 or 1590_._386_._peg_._54) or (1590_._386_._peg_._26 or 1590_._386_._peg_._54)

8. 3-phospho-D-glyceroyl-phosphate:alpha-D-glucose-1-phosphate 6-phosphotransferase (rxn01215_c), EC 2.7.1.106
   H+ + Glucose-1-phosphate + 1,3-Bisphospho-D-glycerate <-> 3-Phosphoglycerate + alpha-D-glucose-1,6-biphosphate  (cytosol)
   Genes: 1590_._386_._peg_._1556

Genes: 1590_._386_._peg_._154, 1590_._386_._peg_._169, 1590_._386_._peg_._172, 1590_._386_._peg_._3080, 1590_._386_._peg_._19, 1590_._386_._peg_._20, 1590_._386_._peg_._1406, 1590_._386_._peg_._161, 1590_._386_._peg_._1556, 1590_._386_._peg_._26, 1590_._386_._peg_._54, 1590_._386_._peg_._1996, 1590_._386_._peg_._238